One subsystem of SRR9222331.asm1 (Gibbons-Lab/2021_microbiome_course_data), a genome-scale metabolic model of an organism or community that the file does not name: 4 reactions and 4 genes.
The model file names no subsystems; reactions are grouped by the subsystem or pathway that their identifiers have in BiGG, VMH, KEGG or MetaCyc, so a group may be only a fragment of its pathway.

1. Aldehyde dehydrogenase  formaldehyde  NAD, EC 1.2.1.46
   Formaldehyde + H2O + NAD+ → Formate + 2 H+ + NADH  (cytosol)
   Genes: k79_96_12

2. Nitronate Monooxygenase
   Ethanolamine + Reduced FMN + O2 → Acetaldehyde + FMN C17H19N4O9P + Nitrite + 6 H+  (cytosol)
   Genes: k79_27_80

3. CMCBTFL
   Carboxymycobactin T (R=8 carbon, final carbon is carboxyl group) [cytosol] + Iron (Fe3+) [extracellular space] → Iron(III) chelated carboxymycobactin T (R=8 carbon, final carbon is carboxyl group) [cytosol]
   Genes: k79_14_16 and k79_61_9

4. CMCBTFU
   Iron(III) chelated carboxymycobactin T (R=8 carbon, final carbon is carboxyl group) → Carboxymycobactin T (R=8 carbon, final carbon is carboxyl group) + Iron (Fe3+) + H+  (cytosol)
   Genes: k79_14_16 and k79_61_9

Genes: k79_96_12, k79_14_16, k79_61_9, k79_27_80

Subsystem: Redox Metabolism